Lactobacillus rhamnosus strain CLS17 (Tjmoutinho/Lactobacillus): Transport (part 2 of 2)
Organism: Lacticaseibacillus rhamnosus
111 reactions and 110 genes.
The model file names no subsystems; reactions are grouped by the subsystem or pathway that their identifiers have in BiGG, VMH, KEGG or MetaCyc, so a group may be only a fragment of its pathway.

- H+ [extracellular] + Riboflavin [extracellular] <=> H+ [cytosol] + Riboflavin [cytosol]. riboflavin transport in via proton symport, encoded by 47715__SBML_DOTYSBML_DOT__peg_._648.
- H2O [cytosol] + ATP [cytosol] + Amylotriose [extracellular] => ADP [cytosol] + Phosphate [cytosol] + H+ [cytosol] + Amylotriose [cytosol]. ATP phosphohydrolase (disaccharide-importing) (EC 3.6.3.18), encoded by 47715__SBML_DOTYSBML_DOT__peg_._712.
- H+ [extracellular] + D-Alanine [extracellular] <=> H+ [cytosol] + D-Alanine [cytosol]. D-alanine transport via proton symport (EC 2.A.3.1.-), encoded by 47715__SBML_DOTYSBML_DOT__peg_._672 or 47715__SBML_DOTYSBML_DOT__peg_._672.
- H2O [cytosol] + ATP [cytosol] + Thyminose [extracellular] => ADP [cytosol] + Phosphate [cytosol] + H+ [cytosol] + Thyminose [cytosol]. monosaccharide-transporting ATPase (EC 3.6.3.17), encoded by 47715__SBML_DOTYSBML_DOT__peg_._1204 and 47715__SBML_DOTYSBML_DOT__peg_._1205 and 47715__SBML_DOTYSBML_DOT__peg_._1206.
- H2O [cytosol] + ATP [cytosol] + Maltose [extracellular] => ADP [cytosol] + Phosphate [cytosol] + H+ [cytosol] + Maltose [cytosol]. Maltose-ABC transport (EC 3.6.3.18, 3.6.3.19, 3.A.1.1.-), encoded by 47715__SBML_DOTYSBML_DOT__peg_._712.
- H2O [cytosol] + ATP [cytosol] + Isethionate [extracellular] => ADP [cytosol] + Phosphate [cytosol] + H+ [cytosol] + Isethionate [cytosol]. Isethionate transport via ABC system, encoded by 47715__SBML_DOTYSBML_DOT__peg_._1494.
- H2O [cytosol] + ATP [cytosol] + butanesulfonate [extracellular] => ADP [cytosol] + Phosphate [cytosol] + H+ [cytosol] + butanesulfonate [cytosol]. butanesulfonate transport via ABC system, encoded by 47715__SBML_DOTYSBML_DOT__peg_._1494.
- L-Lysine [extracellular] + H+ [extracellular] <=> L-Lysine [cytosol] + H+ [cytosol]. L-lysine reversible transport via proton symport, encoded by 47715__SBML_DOTYSBML_DOT__peg_._2703.
- H2O [cytosol] + ATP [cytosol] + BET [extracellular] => ADP [cytosol] + Phosphate [cytosol] + H+ [cytosol] + BET [cytosol]. Glycine betaine transport via ABC system (EC 3.A.1.12.-), encoded by ((47715__SBML_DOTYSBML_DOT__peg_._1666 or 47715__SBML_DOTYSBML_DOT__peg_._1937) and (47715__SBML_DOTYSBML_DOT__peg_._1667 or 47715__SBML_DOTYSBML_DOT__peg_._1936) and (47715__SBML_DOTYSBML_DOT__peg_._1668 or 47715__SBML_DOTYSBML_DOT__peg_._1936)) or (47715__SBML_DOTYSBML_DOT__peg_._1666 or 47715__SBML_DOTYSBML_DOT__peg_._1937).
- H2O [cytosol] + ATP [cytosol] + Gly-Tyr [extracellular] => ADP [cytosol] + Phosphate [cytosol] + H+ [cytosol] + Gly-Tyr [cytosol]. Gly-Try ABC transporters (EC 3.A.1.5.-), encoded by (47715__SBML_DOTYSBML_DOT__peg_._1335 or 47715__SBML_DOTYSBML_DOT__peg_._1729 or 47715__SBML_DOTYSBML_DOT__peg_._275 or 47715__SBML_DOTYSBML_DOT__peg_._276) or (47715__SBML_DOTYSBML_DOT__peg_._1338 or 47715__SBML_DOTYSBML_DOT__peg_._1731 or 47715__SBML_DOTYSBML_DOT__peg_._273) or (47715__SBML_DOTYSBML_DOT__peg_._1336 or 47715__SBML_DOTYSBML_DOT__peg_._1730 or 47715__SBML_DOTYSBML_DOT__peg_._277) or (47715__SBML_DOTYSBML_DOT__peg_._1306 or 47715__SBML_DOTYSBML_DOT__peg_._1563 or 47715__SBML_DOTYSBML_DOT__peg_._1733 or 47715__SBML_DOTYSBML_DOT__peg_._1840 or 47715__SBML_DOTYSBML_DOT__peg_._272 or 47715__SBML_DOTYSBML_DOT__peg_._843).
- H2O [cytosol] + ATP [cytosol] + fe3 [extracellular] => ADP [cytosol] + Phosphate [cytosol] + H+ [cytosol] + fe3 [cytosol]. ATP phosphohydrolase (ferric-ion-transporting) (EC 3.6.3.30, 7.2.2.e), no gene assigned.
- H+ [cytosol] + Na+ [extracellular] <=> H+ [extracellular] + Na+ [cytosol]. Proton sodium antiport, encoded by 47715__SBML_DOTYSBML_DOT__peg_._25 or 47715__SBML_DOTYSBML_DOT__peg_._142 or 47715__SBML_DOTYSBML_DOT__peg_._142.
- Mn2+ [extracellular] + H+ [extracellular] => Mn2+ [cytosol] + H+ [cytosol]. manganese transport in via proton symport (EC 2.A.55.-.-), encoded by 47715__SBML_DOTYSBML_DOT__peg_._1375 or 47715__SBML_DOTYSBML_DOT__peg_._1523 or 47715__SBML_DOTYSBML_DOT__peg_._2948.
- Co2+ [cytosol] <=> Co2+ [extracellular]. cobalt transport in/out via permease (no H+), encoded by 47715__SBML_DOTYSBML_DOT__peg_._41 or 47715__SBML_DOTYSBML_DOT__peg_._795.
- H2O [cytosol] + ATP [cytosol] + ARSENOBETAINE [extracellular] => ADP [cytosol] + Phosphate [cytosol] + H+ [cytosol] + ARSENOBETAINE [cytosol]. arsenobetaine transport in via ABC system, encoded by (47715__SBML_DOTYSBML_DOT__peg_._1666 or 47715__SBML_DOTYSBML_DOT__peg_._1937) and (47715__SBML_DOTYSBML_DOT__peg_._1667 or 47715__SBML_DOTYSBML_DOT__peg_._1936) and (47715__SBML_DOTYSBML_DOT__peg_._1668 or 47715__SBML_DOTYSBML_DOT__peg_._1936).
- H2O [cytosol] + ATP [cytosol] + L-Methionine S-oxide [extracellular] => ADP [cytosol] + Phosphate [cytosol] + H+ [cytosol] + L-Methionine S-oxide [cytosol]. L-methionine S-oxide transport via ABC system, encoded by (47715__SBML_DOTYSBML_DOT__peg_._1765 or 47715__SBML_DOTYSBML_DOT__peg_._2024 or 47715__SBML_DOTYSBML_DOT__peg_._2026 or 47715__SBML_DOTYSBML_DOT__peg_._237) and 47715__SBML_DOTYSBML_DOT__peg_._2028.
- H2O [cytosol] + ATP [cytosol] + Hg2+ [cytosol] => ADP [cytosol] + Phosphate [cytosol] + H+ [cytosol] + Hg2+ [extracellular]. Mercury (Hg+2) ABC transporter, encoded by 47715__SBML_DOTYSBML_DOT__peg_._1001 or 47715__SBML_DOTYSBML_DOT__peg_._1057 or 47715__SBML_DOTYSBML_DOT__peg_._422.
- H2O [cytosol] + ATP [cytosol] + Ala-Leu [extracellular] => ADP [cytosol] + Phosphate [cytosol] + H+ [cytosol] + Ala-Leu [cytosol]. oligopeptide-transporting ATPase (EC 3.6.3.23, 3.A.1.5.-), encoded by (47715__SBML_DOTYSBML_DOT__peg_._1335 or 47715__SBML_DOTYSBML_DOT__peg_._1729 or 47715__SBML_DOTYSBML_DOT__peg_._275 or 47715__SBML_DOTYSBML_DOT__peg_._276) or (47715__SBML_DOTYSBML_DOT__peg_._1338 or 47715__SBML_DOTYSBML_DOT__peg_._1731 or 47715__SBML_DOTYSBML_DOT__peg_._273) or (47715__SBML_DOTYSBML_DOT__peg_._1336 or 47715__SBML_DOTYSBML_DOT__peg_._1730 or 47715__SBML_DOTYSBML_DOT__peg_._277) or (47715__SBML_DOTYSBML_DOT__peg_._1306 or 47715__SBML_DOTYSBML_DOT__peg_._1563 or 47715__SBML_DOTYSBML_DOT__peg_._1733 or 47715__SBML_DOTYSBML_DOT__peg_._1840 or 47715__SBML_DOTYSBML_DOT__peg_._272 or 47715__SBML_DOTYSBML_DOT__peg_._843).
- H2O [cytosol] + ATP [cytosol] + L-Cysteate [extracellular] => ADP [cytosol] + Phosphate [cytosol] + H+ [cytosol] + L-Cysteate [cytosol]. cysteate transport via ABC system, encoded by 47715__SBML_DOTYSBML_DOT__peg_._1494.
- H2O [cytosol] + ATP [cytosol] + gly-asp-L [extracellular] => ADP [cytosol] + Phosphate [cytosol] + H+ [cytosol] + gly-asp-L [cytosol]. oligopeptide-transporting ATPase (EC 3.6.3.23), encoded by (47715__SBML_DOTYSBML_DOT__peg_._1335 or 47715__SBML_DOTYSBML_DOT__peg_._1729 or 47715__SBML_DOTYSBML_DOT__peg_._275 or 47715__SBML_DOTYSBML_DOT__peg_._276) or (47715__SBML_DOTYSBML_DOT__peg_._1338 or 47715__SBML_DOTYSBML_DOT__peg_._1731 or 47715__SBML_DOTYSBML_DOT__peg_._273) or (47715__SBML_DOTYSBML_DOT__peg_._1336 or 47715__SBML_DOTYSBML_DOT__peg_._1730 or 47715__SBML_DOTYSBML_DOT__peg_._277) or (47715__SBML_DOTYSBML_DOT__peg_._1306 or 47715__SBML_DOTYSBML_DOT__peg_._1563 or 47715__SBML_DOTYSBML_DOT__peg_._1733 or 47715__SBML_DOTYSBML_DOT__peg_._1840 or 47715__SBML_DOTYSBML_DOT__peg_._272 or 47715__SBML_DOTYSBML_DOT__peg_._843).
- H2O [cytosol] + ATP [cytosol] + MOPS [extracellular] => ADP [cytosol] + Phosphate [cytosol] + H+ [cytosol] + MOPS [cytosol]. MOPS transport via ABC system, encoded by 47715__SBML_DOTYSBML_DOT__peg_._1494.
- 0.5 O2 [cytosol] + 2 H+ [cytosol] + Menaquinol 8 [cytosol] => H2O [cytosol] + 2 H+ [extracellular] + Menaquinone 8 [cytosol]. cytochrome oxidase bd (menaquinol-8: 2 protons), encoded by (47715__SBML_DOTYSBML_DOT__peg_._1795 or 47715__SBML_DOTYSBML_DOT__peg_._1796 or 47715__SBML_DOTYSBML_DOT__peg_._2265) or (47715__SBML_DOTYSBML_DOT__peg_._1795 or 47715__SBML_DOTYSBML_DOT__peg_._1796 or 47715__SBML_DOTYSBML_DOT__peg_._2266).
- H2O [cytosol] + ATP [cytosol] + crotonobetaine [extracellular] => ADP [cytosol] + Phosphate [cytosol] + H+ [cytosol] + crotonobetaine [cytosol]. Crotono-betaine ABC transport, encoded by (47715__SBML_DOTYSBML_DOT__peg_._1666 or 47715__SBML_DOTYSBML_DOT__peg_._1937) and (47715__SBML_DOTYSBML_DOT__peg_._1667 or 47715__SBML_DOTYSBML_DOT__peg_._1936) and (47715__SBML_DOTYSBML_DOT__peg_._1668 or 47715__SBML_DOTYSBML_DOT__peg_._1936).
- H2O [cytosol] + ATP [cytosol] + Sulfoacetate [extracellular] => ADP [cytosol] + Phosphate [cytosol] + H+ [cytosol] + Sulfoacetate [cytosol]. sulfoacetate transport via ABC system, encoded by 47715__SBML_DOTYSBML_DOT__peg_._1494.
- H2O [cytosol] + ATP [cytosol] + gly-pro-L [extracellular] => ADP [cytosol] + Phosphate [cytosol] + H+ [cytosol] + gly-pro-L [cytosol]. Dipeptide transport via ABC system (gly-pro-L) (EC 3.A.1.5.-), encoded by (47715__SBML_DOTYSBML_DOT__peg_._1335 or 47715__SBML_DOTYSBML_DOT__peg_._1729 or 47715__SBML_DOTYSBML_DOT__peg_._275 or 47715__SBML_DOTYSBML_DOT__peg_._276) or (47715__SBML_DOTYSBML_DOT__peg_._1338 or 47715__SBML_DOTYSBML_DOT__peg_._1731 or 47715__SBML_DOTYSBML_DOT__peg_._273) or (47715__SBML_DOTYSBML_DOT__peg_._1336 or 47715__SBML_DOTYSBML_DOT__peg_._1730 or 47715__SBML_DOTYSBML_DOT__peg_._277) or (47715__SBML_DOTYSBML_DOT__peg_._1306 or 47715__SBML_DOTYSBML_DOT__peg_._1563 or 47715__SBML_DOTYSBML_DOT__peg_._1733 or 47715__SBML_DOTYSBML_DOT__peg_._1840 or 47715__SBML_DOTYSBML_DOT__peg_._272 or 47715__SBML_DOTYSBML_DOT__peg_._843).
- H2O [cytosol] + ATP [cytosol] + Maltohexaose [extracellular] => ADP [cytosol] + Phosphate [cytosol] + H+ [cytosol] + Maltohexaose [cytosol]. maltohexaose transport via ABC system, encoded by 47715__SBML_DOTYSBML_DOT__peg_._712.
- H2O [cytosol] + ATP [cytosol] + Gly-Leu [extracellular] => ADP [cytosol] + Phosphate [cytosol] + H+ [cytosol] + Gly-Leu [cytosol]. Gly-Leu ABC transporters (EC 3.A.1.5.-), encoded by (47715__SBML_DOTYSBML_DOT__peg_._1335 or 47715__SBML_DOTYSBML_DOT__peg_._1729 or 47715__SBML_DOTYSBML_DOT__peg_._275 or 47715__SBML_DOTYSBML_DOT__peg_._276) or (47715__SBML_DOTYSBML_DOT__peg_._1338 or 47715__SBML_DOTYSBML_DOT__peg_._1731 or 47715__SBML_DOTYSBML_DOT__peg_._273) or (47715__SBML_DOTYSBML_DOT__peg_._1336 or 47715__SBML_DOTYSBML_DOT__peg_._1730 or 47715__SBML_DOTYSBML_DOT__peg_._277) or (47715__SBML_DOTYSBML_DOT__peg_._1306 or 47715__SBML_DOTYSBML_DOT__peg_._1563 or 47715__SBML_DOTYSBML_DOT__peg_._1733 or 47715__SBML_DOTYSBML_DOT__peg_._1840 or 47715__SBML_DOTYSBML_DOT__peg_._272 or 47715__SBML_DOTYSBML_DOT__peg_._843).
- H2O [cytosol] + ATP [cytosol] + Mn2+ [extracellular] => ADP [cytosol] + Phosphate [cytosol] + Mn2+ [cytosol] + H+ [cytosol]. ABC-type manganese permease complex (EC 3.6.3.35, 3.A.1.15.-, 7.2.2.c), encoded by 47715__SBML_DOTYSBML_DOT__peg_._1512 and 47715__SBML_DOTYSBML_DOT__peg_._1513 and 47715__SBML_DOTYSBML_DOT__peg_._1514.
- O2 [extracellular] <=> O2 [cytosol]. O2 transport via diffusion, no gene assigned.
- H2O [cytosol] + ATP [cytosol] + gly-glu-L [extracellular] => ADP [cytosol] + Phosphate [cytosol] + H+ [cytosol] + gly-glu-L [cytosol]. Dipeptide transport via ABC system (gly-glu), encoded by (47715__SBML_DOTYSBML_DOT__peg_._1335 or 47715__SBML_DOTYSBML_DOT__peg_._1729 or 47715__SBML_DOTYSBML_DOT__peg_._275 or 47715__SBML_DOTYSBML_DOT__peg_._276) or (47715__SBML_DOTYSBML_DOT__peg_._1338 or 47715__SBML_DOTYSBML_DOT__peg_._1731 or 47715__SBML_DOTYSBML_DOT__peg_._273) or (47715__SBML_DOTYSBML_DOT__peg_._1336 or 47715__SBML_DOTYSBML_DOT__peg_._1730 or 47715__SBML_DOTYSBML_DOT__peg_._277) or (47715__SBML_DOTYSBML_DOT__peg_._1306 or 47715__SBML_DOTYSBML_DOT__peg_._1563 or 47715__SBML_DOTYSBML_DOT__peg_._1733 or 47715__SBML_DOTYSBML_DOT__peg_._1840 or 47715__SBML_DOTYSBML_DOT__peg_._272 or 47715__SBML_DOTYSBML_DOT__peg_._843).
- H2O [cytosol] + ATP [cytosol] + methanesulfonate [extracellular] => ADP [cytosol] + Phosphate [cytosol] + H+ [cytosol] + methanesulfonate [cytosol]. methanesulfonate transport via ABC system, encoded by 47715__SBML_DOTYSBML_DOT__peg_._1494.
- H2O [cytosol] + ATP [cytosol] + Ala-Gln [extracellular] => ADP [cytosol] + Phosphate [cytosol] + H+ [cytosol] + Ala-Gln [cytosol]. oligopeptide-transporting ATPase (EC 3.6.3.23, 3.A.1.5.-), encoded by (47715__SBML_DOTYSBML_DOT__peg_._1335 or 47715__SBML_DOTYSBML_DOT__peg_._1729 or 47715__SBML_DOTYSBML_DOT__peg_._275 or 47715__SBML_DOTYSBML_DOT__peg_._276) or (47715__SBML_DOTYSBML_DOT__peg_._1338 or 47715__SBML_DOTYSBML_DOT__peg_._1731 or 47715__SBML_DOTYSBML_DOT__peg_._273) or (47715__SBML_DOTYSBML_DOT__peg_._1336 or 47715__SBML_DOTYSBML_DOT__peg_._1730 or 47715__SBML_DOTYSBML_DOT__peg_._277) or (47715__SBML_DOTYSBML_DOT__peg_._1306 or 47715__SBML_DOTYSBML_DOT__peg_._1563 or 47715__SBML_DOTYSBML_DOT__peg_._1733 or 47715__SBML_DOTYSBML_DOT__peg_._1840 or 47715__SBML_DOTYSBML_DOT__peg_._272 or 47715__SBML_DOTYSBML_DOT__peg_._843).
- H+ [extracellular] + Uracil [extracellular] <=> H+ [cytosol] + Uracil [cytosol]. Uracil permease (EC 2.A.40.-.-), encoded by 47715__SBML_DOTYSBML_DOT__peg_._568.
- H2O [cytosol] + ATP [cytosol] + L-Glutamine [extracellular] => ADP [cytosol] + Phosphate [cytosol] + L-Glutamine [cytosol] + H+ [cytosol]. ATP phosphohydrolase (polar-amino-acid-importing) (EC 3.6.3.21, 7.4.2.1), encoded by 47715__SBML_DOTYSBML_DOT__peg_._1408 or 47715__SBML_DOTYSBML_DOT__peg_._2619.
- H2O [cytosol] + ATP [cytosol] + met-L-ala-L [extracellular] => ADP [cytosol] + Phosphate [cytosol] + H+ [cytosol] + met-L-ala-L [cytosol]. Dipeptide transport via ABC system (met-ala) (EC 3.A.1.5.-), encoded by (47715__SBML_DOTYSBML_DOT__peg_._1335 or 47715__SBML_DOTYSBML_DOT__peg_._1729 or 47715__SBML_DOTYSBML_DOT__peg_._275 or 47715__SBML_DOTYSBML_DOT__peg_._276) or (47715__SBML_DOTYSBML_DOT__peg_._1338 or 47715__SBML_DOTYSBML_DOT__peg_._1731 or 47715__SBML_DOTYSBML_DOT__peg_._273) or (47715__SBML_DOTYSBML_DOT__peg_._1336 or 47715__SBML_DOTYSBML_DOT__peg_._1730 or 47715__SBML_DOTYSBML_DOT__peg_._277) or (47715__SBML_DOTYSBML_DOT__peg_._1306 or 47715__SBML_DOTYSBML_DOT__peg_._1563 or 47715__SBML_DOTYSBML_DOT__peg_._1733 or 47715__SBML_DOTYSBML_DOT__peg_._1840 or 47715__SBML_DOTYSBML_DOT__peg_._272 or 47715__SBML_DOTYSBML_DOT__peg_._843).
- H2O [cytosol] + ATP [cytosol] + gly-asn-L [extracellular] => ADP [cytosol] + Phosphate [cytosol] + H+ [cytosol] + gly-asn-L [cytosol]. Dipeptide transport via ABC system (gly-asn) (EC 3.A.1.5.-), encoded by (47715__SBML_DOTYSBML_DOT__peg_._1335 or 47715__SBML_DOTYSBML_DOT__peg_._1729 or 47715__SBML_DOTYSBML_DOT__peg_._275 or 47715__SBML_DOTYSBML_DOT__peg_._276) or (47715__SBML_DOTYSBML_DOT__peg_._1338 or 47715__SBML_DOTYSBML_DOT__peg_._1731 or 47715__SBML_DOTYSBML_DOT__peg_._273) or (47715__SBML_DOTYSBML_DOT__peg_._1336 or 47715__SBML_DOTYSBML_DOT__peg_._1730 or 47715__SBML_DOTYSBML_DOT__peg_._277) or (47715__SBML_DOTYSBML_DOT__peg_._1306 or 47715__SBML_DOTYSBML_DOT__peg_._1563 or 47715__SBML_DOTYSBML_DOT__peg_._1733 or 47715__SBML_DOTYSBML_DOT__peg_._1840 or 47715__SBML_DOTYSBML_DOT__peg_._272 or 47715__SBML_DOTYSBML_DOT__peg_._843).
- K+ [extracellular] <=> K+ [cytosol]. Potassium uptake (EC 1.A.1.-.-), encoded by 47715__SBML_DOTYSBML_DOT__peg_._2115.
- H2O [cytosol] + ATP [cytosol] + Ala-His [extracellular] => ADP [cytosol] + Phosphate [cytosol] + H+ [cytosol] + Ala-His [cytosol]. oligopeptide-transporting ATPase (EC 3.6.3.23, 3.A.1.5.-), encoded by (47715__SBML_DOTYSBML_DOT__peg_._1335 or 47715__SBML_DOTYSBML_DOT__peg_._1729 or 47715__SBML_DOTYSBML_DOT__peg_._275 or 47715__SBML_DOTYSBML_DOT__peg_._276) or (47715__SBML_DOTYSBML_DOT__peg_._1338 or 47715__SBML_DOTYSBML_DOT__peg_._1731 or 47715__SBML_DOTYSBML_DOT__peg_._273) or (47715__SBML_DOTYSBML_DOT__peg_._1336 or 47715__SBML_DOTYSBML_DOT__peg_._1730 or 47715__SBML_DOTYSBML_DOT__peg_._277) or (47715__SBML_DOTYSBML_DOT__peg_._1306 or 47715__SBML_DOTYSBML_DOT__peg_._1563 or 47715__SBML_DOTYSBML_DOT__peg_._1733 or 47715__SBML_DOTYSBML_DOT__peg_._1840 or 47715__SBML_DOTYSBML_DOT__peg_._272 or 47715__SBML_DOTYSBML_DOT__peg_._843).
- H2O [cytosol] + ATP [cytosol] + Thiamin [extracellular] => ADP [cytosol] + Phosphate [cytosol] + H+ [cytosol] + Thiamin [cytosol]. thiamine transport via ABC system (EC 7.6.2.p), encoded by 47715__SBML_DOTYSBML_DOT__peg_._1833 and 47715__SBML_DOTYSBML_DOT__peg_._1834.
- H+ [extracellular] + L-Inositol [extracellular] <=> H+ [cytosol] + L-Inositol [cytosol]. Myo-inositol transporter 1, encoded by 47715__SBML_DOTYSBML_DOT__peg_._1250 or 47715__SBML_DOTYSBML_DOT__peg_._437.
- CO2 [extracellular] <=> CO2 [cytosol]. CO2 transporter via diffusion, no gene assigned.
- PAN [extracellular] + Na+ [extracellular] => PAN [cytosol] + Na+ [cytosol]. Pantothenate sodium symporter, no gene assigned.
- H2O [cytosol] + ATP [cytosol] + Heme [extracellular] => ADP [cytosol] + Phosphate [cytosol] + Heme [cytosol] + H+ [cytosol]. Heme transport via ABC system, no gene assigned.
- H+ [extracellular] + ocdca [extracellular] => H+ [cytosol] + ocdca [cytosol]. Octadecanoate transport via proton symport, no gene assigned.
- Menaquinone 7 [extracellular] => Menaquinone 7 [cytosol]. Menaquinone transport, no gene assigned.
- Sulfate [extracellular] + H+ [extracellular] => Sulfate [cytosol] + H+ [cytosol]. sulfate transport in via proton symport (EC 2.A.53.-.-), no gene assigned.
- L-Tryptophan [extracellular] + H+ [extracellular] => L-Tryptophan [cytosol] + H+ [cytosol]. L-tryptophan transport in via proton symport (EC 2.A.3.1.-), no gene assigned.
- L-Arginine [extracellular] + H+ [extracellular] => L-Arginine [cytosol] + H+ [cytosol]. ARGt2, no gene assigned.
- Cl- [extracellular] => Cl- [cytosol]. chlorideion transport out via diffusion, no gene assigned.
- H+ [extracellular] + Folate [extracellular] => H+ [cytosol] + Folate [cytosol]. folate transport via proton simport, no gene assigned.
- Ca2+ [extracellular] + H+ [cytosol] => Ca2+ [cytosol] + H+ [extracellular]. calcium transport in/out via proton antiporter (EC 2.A.19.-.-), no gene assigned.
- Nicotinamide ribonucleotide [extracellular] => Nicotinamide ribonucleotide [cytosol]. NMN permease, no gene assigned.
- H+ [extracellular] + L-Isoleucine [extracellular] => H+ [cytosol] + L-Isoleucine [cytosol]. Branched chain amino acid:H+ symporter (Isoleucine), no gene assigned.
- H+ [extracellular] + L-Valine [extracellular] => H+ [cytosol] + L-Valine [cytosol]. L-valine transport in via proton symport, no gene assigned.
- H2O [cytosol] + ATP [cytosol] + Spermidine [extracellular] => ADP [cytosol] + Phosphate [cytosol] + H+ [cytosol] + Spermidine [cytosol]. spermidine transport via ABC system (EC 3.6.3.31), no gene assigned.
- H2O [cytosol] + ATP [cytosol] + Cu2+ [extracellular] => ADP [cytosol] + Phosphate [cytosol] + Cu2+ [cytosol] + H+ [cytosol]. Copper transport via ABC system, encoded by 47715__SBML_DOTYSBML_DOT__peg_._1001 or 47715__SBML_DOTYSBML_DOT__peg_._1057 or 47715__SBML_DOTYSBML_DOT__peg_._422.
- H2O [cytosol] + ATP [cytosol] + Cu2+ [cytosol] => ADP [cytosol] + Phosphate [cytosol] + Cu2+ [extracellular] + H+ [cytosol]. Copper-transporting ATPase (EC 3.6.3.-, 3.6.3.4, 3.A.3.-.-), encoded by 47715__SBML_DOTYSBML_DOT__peg_._1001 or 47715__SBML_DOTYSBML_DOT__peg_._1057 or 47715__SBML_DOTYSBML_DOT__peg_._422.
- H2O [cytosol] + ATP [cytosol] + Mg [extracellular] => ADP [cytosol] + Phosphate [cytosol] + H+ [cytosol] + Mg [cytosol]. Mg2+-importing ATPase (EC 3.6.3.2, 7.2.2.m), no gene assigned.
- Mg [cytosol] <=> Mg [extracellular]. magnesium transport in/out via permease (no H+) (EC 1.A.35.-.-), encoded by 47715__SBML_DOTYSBML_DOT__peg_._41 or 47715__SBML_DOTYSBML_DOT__peg_._795.
- H2O [cytosol] + ATP [cytosol] + D-Ribose [extracellular] => ADP [cytosol] + Phosphate [cytosol] + H+ [cytosol] + D-Ribose [cytosol]. monosaccharide-transporting ATPase (EC 3.6.3.17), encoded by 47715__SBML_DOTYSBML_DOT__peg_._1204 and 47715__SBML_DOTYSBML_DOT__peg_._1205 and 47715__SBML_DOTYSBML_DOT__peg_._1206.
- H2O [cytosol] + ATP [cytosol] + D-Ribose [cytosol] => ADP [cytosol] + Phosphate [cytosol] + H+ [cytosol] + D-Ribose [extracellular]. D-ribose transport out via ABC system (EC 3.A.1.2.-), encoded by 47715__SBML_DOTYSBML_DOT__peg_._1204 and 47715__SBML_DOTYSBML_DOT__peg_._1205 and 47715__SBML_DOTYSBML_DOT__peg_._1206.